Thiamine metabolism - Bacillus sp. N1-1
KEGG pathway bacn00730
Organism: Bacillus sp. N1-1 (Prokaryotes > Bacteria > Bacilli > Bacillus)
Genes are placed on KEGG's reference pathway by orthology. The organism may not use every step.
Only part of this genome's gene assignments is listed here.
Class: Metabolism > Metabolism of cofactors and vitamins

[Thiamine salvage pathway, HMP/HET => TMP (module M00899, complete in this genome)]
(1) 5-(2-Hydroxyethyl)-4-methylthiazole => 4-Methyl-5-(2-phosphooxyethyl)thiazole. ATP + 5-(2-Hydroxyethyl)-4-methylthiazole <=> ADP + 4-Methyl-5-(2-phosphooxyethyl)thiazole (R04448, EC 2.7.1.50). Catalysed by hydroxyethylthiazole kinase: thiM (GNK04_08075).
(2) New starting compound: 4-Amino-5-hydroxymethyl-2-methylpyrimidine => 4-Amino-2-methyl-5-(phosphooxymethyl)pyrimidine. Reaction R03471.
(3) 4-Amino-2-methyl-5-(phosphooxymethyl)pyrimidine => 4-Amino-5-hydroxymethyl-2-methylpyrimidine diphosphate. Reaction R04509.
(4) 4-Amino-5-hydroxymethyl-2-methylpyrimidine diphosphate + 4-Methyl-5-(2-phosphooxyethyl)thiazole => Thiamin monophosphate. 4-Amino-5-hydroxymethyl-2-methylpyrimidine diphosphate + 4-Methyl-5-(2-phosphooxyethyl)thiazole <=> Diphosphate + Thiamin monophosphate (R03223, EC 2.5.1.3). Catalysed by thiamine-phosphate pyrophosphorylase: thiE (GNK04_14630).

[Further reactions]
Adenylyl-[sulfur-carrier protein] => Thiocarboxy-[sulfur-carrier protein]. [Enzyme]-S-sulfanylcysteine + Adenylyl-[sulfur-carrier protein] + Reduced acceptor <=> AMP + Thiocarboxy-[sulfur-carrier protein] + [Enzyme]-cysteine + Acceptor (R07461, EC 2.8.1.4). Catalysed by tRNA uracil 4-sulfurtransferase: thiI (GNK04_16435).
4-Amino-5-hydroxymethyl-2-methylpyrimidine diphosphate + 2-(2-Carboxy-4-methylthiazol-5-yl)ethyl phosphate => Thiamin monophosphate. 4-Amino-5-hydroxymethyl-2-methylpyrimidine diphosphate + 2-(2-Carboxy-4-methylthiazol-5-yl)ethyl phosphate <=> Thiamin monophosphate + Diphosphate + CO2 (R10712, EC 2.5.1.3). Catalysed by thiamine-phosphate pyrophosphorylase: thiE.
Thiamin monophosphate => Thiamin diphosphate. ATP + Thiamin monophosphate <=> ADP + Thiamin diphosphate (R00617, EC 2.7.4.16). Catalysed by thiamine-monophosphate kinase: thiL (GNK04_01510).
Glycine => Iminoglycine. Glycine + Oxygen <=> Iminoglycine + Hydrogen peroxide (R07463, EC 1.4.3.19). Catalysed by glycine oxidase: thiO (GNK04_14615).

[Modules complete in this genome]
Thiamine salvage pathway, HMP/HET => TMP (M00899)
